Terpenoid backbone biosynthesis in Porphyromonas asaccharolytica
Subsystem of 28123.0 (lanl/friendlyNets), a genome-scale metabolic model of Porphyromonas asaccharolytica. It holds 14 reactions and 7 genes.
The model file names no subsystems; reactions are grouped by the subsystem or pathway that their identifiers have in BiGG, VMH, KEGG or MetaCyc, so a group may be only a fragment of its pathway.

- 2-C-methyl-D-erythritol4-phosphate + NADP <-> NADPH + H+ + 1-deoxy-D-xylulose5-phosphate in the cytosol. 1-Deoxy-D-xylulose-5-phosphate isomeroreductase (EC 1.1.1.267), encoded by EFR34620.1.
- CTP + 2-C-methyl-D-erythritol4-phosphate -> PPi + 4--cytidine5-diphospho-2-C-methyl-D-erythritol in the cytosol. CTP: 2-C-Methyl-D-erythritol 4-phosphate cytidylyltransferase (EC 2.7.7.60), encoded by EFR35210.1.
- 4--cytidine5-diphospho-2-C-methyl-D-erythritol + ATP -> ADP + H+ + 2-phospho-4--cytidine5-diphospho-2-C-methyl-D-erythritol in the cytosol. ATP:4-(Cytidine 5'-diphospho)-2-C-methyl-D-erythritol 2-phosphotransferase (EC 2.7.1.148), encoded by EFR34512.1.
- 2-phospho-4--cytidine5-diphospho-2-C-methyl-D-erythritol <-> 2-C-methyl-D-erythritol2-4-cyclodiphosphate + CMP in the cytosol. 2-Phospho-4-(cytidine 5'-diphospho)-2-C-methyl-D-erythritol CMP-lyase (cyclizing) (EC 4.6.1.12), encoded by EFR34991.1.
- 2 H+ + 2-C-methyl-D-erythritol2-4-cyclodiphosphate + 2 Reducedferredoxin -> H2O + 1-Hydroxy-2-methyl-2-butenyl 4-diphosphate + 2 Oxidizedferredoxin in the cytosol. (E)-4-hydroxy-3-methylbut-2-en-1-yl-diphosphate:oxidized ferredoxinoxidoreductase (hydrating) (EC 1.17.7.1), no gene assigned.
- 1-Hydroxy-2-methyl-2-butenyl 4-diphosphate + NADH + H+ -> DMAPP + H2O + NAD in the cytosol. 1-hydroxy-2-methyl-2-(E)-butenyl 4-diphosphate reductase (dmpp) (EC 1.17.1.2), encoded by EFR35003.1.
- Isopentenyldiphosphate + DMAPP -> Geranyldiphosphate + PPi + H+ in the cytosol. Dimethylallyl-diphosphate:isopentenyl-diphosphate (EC 2.5.1.1), encoded by EFR34026.1.
- Isopentenyldiphosphate + Geranyldiphosphate -> PPi + H+ + Farnesyldiphosphate in the cytosol. Geranyl-diphosphate:isopentenyl-diphosphate geranyltrans-transferase (EC 2.5.1.10), encoded by EFR34026.1.
- Isopentenyldiphosphate + Farnesyldiphosphate -> Geranylgeranyl diphosphate + PPi + H+ in the cytosol. trans,trans-Farnesyl-diphosphate:isopentenyl-diphosphate farnesyltranstransferase (EC 2.5.1.29), encoded by EFR34452.1.
- 5 Isopentenyldiphosphate + Farnesyldiphosphate -> 5 PPi + 5 H+ + Farnesylfarnesylgeraniol in the cytosol. (2E,6E)-farnesyl-diphosphate:isopentenyl-diphosphate farnesyltranstransferase (adding 5 isopentenyl units) (EC 2.5.1.90), encoded by EFR34026.1.
- NADPH + H+ + 1-Hydroxy-2-methyl-2-butenyl 4-diphosphate -> H2O + NADP + Isopentenyldiphosphate in the cytosol. isopentenyl-diphosphate:NAD(P)+ oxidoreductase (EC 1.17.1.2), encoded by EFR35003.1.
- 7 Isopentenyldiphosphate + trans,trans,cis-Geranylgeranyl diphosphate -> 7 PPi + 7 H+ + Bactoprenyl diphosphate in the cytosol. (2E,6E)-farnesyl-diphosphate:isopentenyl-diphosphate cistransferase (adding 8 isopentenyl units) (EC 2.5.1.31), no gene assigned.
- Protein C-terminal S-farnesyl-L-cysteine methyl ester + S-Adenosyl-homocysteine -> Protein C-terminal S-farnesyl-L-cysteine + S-Adenosyl-L-methionine in the cytosol. S-Adenosyl-L-methionine:protein-C-terminal-S-farnesyl-L-cysteine O-methyltransferase (EC 2.1.1.100), no gene assigned.
- H+ + Methanol + Protein C-terminal S-farnesyl-L-cysteine -> H2O + Protein C-terminal S-farnesyl-L-cysteine methyl ester in the cytosol. prenylcycteine methylesterase (EC 3.1.1.-), no gene assigned.

Genes: EFR34452.1, EFR34620.1, EFR34991.1, EFR34512.1, EFR35003.1, EFR35210.1, EFR34026.1